De Novo Triacylglycerol Biosynthesis TG(16:1(9Z)/22:1(13Z)/18:1(11Z)) (PW156214)

Organism: Bos taurus
Category: Metabolic
Propagated by homology from PW022279

Summary
A triglyceride (TG, triacylglycerol, TAG, or triacylglyceride) is an ester derived from glycerol and three fatty acids. Triglycerides are the main constituents of body fat in humans and other animals, as well as vegetable fat. They are also present in the blood to enable the bidirectional transference of adipose fat and blood glucose from the liver, and are a major component of human skin oils. (Wikipedia) De novo biosynthesis of triglycerides is also known as the phosphatidic acid pathway, and it is mainly associated with the liver and adipose tissue. All membrane-localized enzymes are coloured dark green in the image. First, dihydroxyacetone phosphate (or glycerone phosphate) from glycolysis is used by the cytosolic enzyme glycerol-3-phosphate dehydrogenase [NAD(+)] to synthesize sn-glycerol 3-phosphate. Second, the mitochondrial outer membrane enzyme glycerol-3-phosphate acyltransferase esterifies an acyl-group to the sn-1 position of sn-glycerol 3-phosphate to form 1-acyl-sn-glycerol 3-phosphate (lysophosphatidic acid or LPA). The next three steps are localized to the endoplasmic reticulum membrane. The enzyme 1-acyl-sn-glycerol-3-phosphate acyltransferase converts LPA into phosphatidic acid (1,2-diacyl-sn-glycerol 3-phosphate) by esterifying an acyl-group to the sn-2 position of the glycerol backbone. Next, magnesium-dependent phosphatidate phosphatase catalyzes the conversion of phosphatidic acid into diacylglycerol. Last, the enzyme diacylglycerol O-acyltransferase synthesizes triacylglycerol from diacylglycerol and a fatty acyl-CoA.

Reactions among these elements
1. Dihydroxyacetone phosphate + NADH => Glycerol 3-phosphate + NAD; enzyme: Glycerol-3-phosphate dehydrogenase [NAD(+)], cytoplasmic (GPD1)
2. Palmitoleyl-CoA + Glycerol 3-phosphate => Coenzyme A + LysoPA(16:1(9Z)/0:0); enzyme: Glycerol-3-phosphate acyltransferase (GNPAT), glycerol-3-phosphate acyltransferase
3. LysoPA(16:1(9Z)/0:0) + Erucoyl-CoA => Coenzyme A + PA(16:1(9Z)/22:1(13Z)); enzyme: 1-Acyl-sn-glycerol-3-phosphate acyltransferase (AGPAT1)
4. PA(16:1(9Z)/22:1(13Z)) + Water => DG(16:1(9Z)/22:1(13Z)/0:0) + Phosphate; enzyme: Phosphatidate phosphatase
5. DG(16:1(9Z)/22:1(13Z)/0:0) + cis-Vaccenoyl-CoA => TG(16:1(9Z)/22:1(13Z)/18:1(11Z)) + Coenzyme A; enzyme: Diacylglycerol O-acyltransferase

Proteins
Glycerol-3-phosphate dehydrogenase [NAD(+)], cytoplasmic (GPD1, Q5EA88)

Metabolites
cis-Vaccenoyl-CoA; Coenzyme A; DG(16:1(9Z)/22:1(13Z)/0:0); Dihydroxyacetone phosphate; Erucoyl-CoA; Glycerol 3-phosphate; Hydrogen Ion; LysoPA(16:1(9Z)/0:0); NAD; NADH; PA(16:1(9Z)/22:1(13Z)); Palmitoleyl-CoA; Phosphate; TG(16:1(9Z)/22:1(13Z)/18:1(11Z)); Water